Isoquinoline alkaloid biosynthesis in Thermobacillus composti (strain DSM 18247 / JCM 13945 / KWC4)
Subsystem of Path2Models BMID000000142404, a genome-scale metabolic model of Thermobacillus composti (strain DSM 18247 / JCM 13945 / KWC4). It holds 2 reactions and 1 gene.
The model assigns no subsystems; reactions are grouped by the KEGG pathway of their KEGG reaction, so a group may be only a fragment of its pathway. Arrows are two-way because the pipeline did not curate directions.

- 2-oxoglutarate + L-tyrosine zwitterion <-> 3-(4-hydroxyphenyl)pyruvate + L-glutamate in the intracellular. L-tyrosine:2-oxoglutarate aminotransferase (EC 2.6.1.1, 2.6.1.5, 2.6.1.57, 2.6.1.9), encoded by Theco_1839. KEGG R00734.
- H(+) + H2O + dioxygen + L-tyrosine zwitterion <-> H(+) + NH4(+) + 3-(4-hydroxyphenyl)pyruvate + hydrogen peroxide in the intracellular. L-Tyrosine:oxygen oxidoreductase (deaminating) (EC 1.4.3.2), encoded by Theco_1839. KEGG R00729.